GCA_000024265.1 (dienerlab/2026_strain_course): L-glutamate degradation V (via hydroxyglutarate)
Organism: an organism or community that the file does not name
10 reactions and 7 genes.

- H2O + NAD + L-Glutamate <=> H+ + NH3 + NADH + 2-Oxoglutarate in the cytosol. L-Glutamate:NAD+ oxidoreductase (deaminating) (EC 1.4.1.3), encoded by CP001726_1_1798.
- NAD + (S)-2-Hydroxyglutarate <=> H+ + NADH + 2-Oxoglutarate in the cytosol. (S)-alpha-hydroxyglutarate dehydrogenase (EC 1.1.1.399), encoded by CP001726_1_1869.
- NAD + 2-Hydroxyglutarate <=> H+ + NADH + 2-Oxoglutarate in the cytosol. rxn11732 (EC 1.1.1.399), encoded by CP001726_1_1869.
- NAD + (R)-2-Hydroxyglutarate <=> H+ + NADH + 2-Oxoglutarate in the cytosol. KETOGLUTREDUCT-RXN (EC 1.1.1.399), encoded by CP001726_1_1869.
- (S)-3-Hydroxybutyryl-CoA <=> H2O + Crotonyl-CoA in the cytosol. (S)-3-Hydroxybutanoyl-CoA hydro-lyase (EC 4.2.1.55), encoded by CP001726_1_3094.
- (R)-3-Hydroxybutanoyl-CoA <=> H2O + Crotonyl-CoA in the cytosol. (3R)-3-Hydroxybutanoyl-CoA hydro-lyase (EC 4.2.1.55), encoded by CP001726_1_3094.
- H2O + H+ + Crotonyl-CoA <=> 3-Hydroxybutanoyl-CoA in the cytosol. rxn03874 (EC 4.2.1.55), encoded by CP001726_1_3094.
- 2 NADH + Crotonyl-CoA + 2 Oxidizedferredoxin => 2 NAD + Butyryl-CoA + 2 Reducedferredoxin in the cytosol. Butyryl-CoA dehydrogenase (Etf complex) (EC 1.3.1.109), encoded by CP001726_1_1854.
- Glutaconyl-1-CoA => CO2 + Crotonyl-CoA in the cytosol. Glutaconyl-1-CoA carboxy-lyase (EC 1.3.8.6), encoded by CP001726_1_1815 or CP001726_1_1850 or CP001726_1_1856.
- H2O + 2-amino-2-deoxyisochorismic acid => H+ + Pyruvate + trans-2,3-dihydro-3-hydroxyanthranilic acid in the cytosol. phenazine-1-carboxylic acid synthesis, step 2 (EC 1.1.1.399), encoded by CP001726_1_1869.

Genes: CP001726_1_1798, CP001726_1_3094, CP001726_1_1815, CP001726_1_1850, CP001726_1_1856, CP001726_1_1869, CP001726_1_1854